Alanine and aspartate metabolism in Staphylococcus aureus subsp aureus VRS3a
Subsystem of AGORA2 Staphylococcus aureus subsp aureus VRS3a, a genome-scale metabolic model of Staphylococcus aureus subsp aureus VRS3a, version 2.01. It holds 8 reactions and 10 genes.

- L-alanine + H2O + NAD+ → H+ + NADH + Ammonium + Pyruvate in the cytosol. L-alanine dehydrogenase (EC 1.4.1.1), encoded by 1116216.3.1275.peg or 1116216.3.1535.peg.
- L-alanine ⇌ D-alanine in the cytosol. Alanine Racemase (EC 5.1.1.1), encoded by 1116216.3.1858.peg.
- 2 D-alanine + ATP → ADP + D-Alanyl-D-alanine + H+ + phosphate in the cytosol. D-alanine--D-alanine ligase (EC 6.3.2.4), no gene assigned.
- N(omega)-(L-Arginino)succinate ⇌ L-arginine + Fumarate in the cytosol. Argininosuccinate Lyase (EC 4.3.2.1), encoded by 1116216.3.1764_25.peg or 1116216.3.795_26.peg.
- L-aspartate + ATP + L-citrulline → AMP + N(omega)-(L-Arginino)succinate + H+ + Diphosphate in the cytosol. Argininosuccinate Synthase (EC 6.3.4.5), encoded by 1116216.3.796_23.peg.
- L-aspartate + ATP + L-glutamine + H2O → AMP + L-asparagine + L-glutamate + H+ + Diphosphate in the cytosol. Asparagine Synthase (Glutamine-Hydrolysing) (EC 6.3.5.4), no gene assigned.
- L-asparagine + H2O → L-aspartate + Ammonium in the cytosol. L-Asparagine Amidohydrolase / Cyanoamino Acid Metabolism / Nitrogen Metabolism Ec:3.5.1.1 Ec:3.5.1.38, encoded by 1116216.3.1312_15.peg.
- 2-Oxoglutarate + L-aspartate ⇌ L-glutamate + Oxaloacetate in the cytosol. Aspartate Transaminase (EC 2.6.1.1), encoded by 1116216.3.1794.peg or 1116216.3.2678.peg or 1116216.3.51.peg.